AGORA2 Prevotella buccae ATCC 33574: Fatty acid synthesis
Organism: Prevotella buccae ATCC 33574
102 reactions and 14 genes.
Reactions are grouped by the subsystem they have in other AGORA2 strains.

- H+ + NADH + trans-Dec-2-enoyl-[acyl-carrier protein] → Decanoyl-ACP (n-C10:0ACP) + NAD+ in the cytoplasm. enoyl-[acyl-carrier-protein] reductase (NADH) (n-C10:0) (EC 1.3.1.9), encoded by g.3531.peg.2442.
- Decanoyl-ACP (n-C10:0ACP) + H+ + Malonyl-[acyl-carrier protein] → 3-Oxododecanoyl-[acyl-carrier protein] + acyl carrier protein + CO2 in the cytoplasm. 3-oxoacyl-[acyl-carrier-protein] synthase (n-C12:0) (EC 2.3.1.41), encoded by ((g.3531.peg.777 or g.3531.peg.627 or g.3531.peg.2017) and g.3531.peg.2665) or g.3531.peg.200 or g.3531.peg.1872.
- 3-Oxododecanoyl-[acyl-carrier protein] + H+ + NADPH ⇌ (R)-3-Hydroxydodecanoyl-[acyl-carrier protein] + NADP+ in the cytoplasm. 3-oxoacyl-[acyl-carrier-protein] reductase (n-C12:0) (EC 1.1.1.100), encoded by g.3531.peg.954 or g.3531.peg.2000 or g.3531.peg.253 or g.3531.peg.224.
- acyl carrier protein + CO2 + H2O + Myristoyl-ACP (n-C14:0ACP) + 2 NADP+ → Dodecanoyl-ACP (n-C12:0ACP) + 3 H+ + Malonyl-[acyl-carrier protein] + 2 NADPH in the cytoplasm. Fatty-acyl-ACP synthase (n-C14:0ACP), reversed, no gene assigned.
- Dodecanoyl-ACP (n-C12:0ACP) + H+ + Malonyl-[acyl-carrier protein] → 3-Oxotetradecanoyl-[acyl-carrier protein] + acyl carrier protein + CO2 in the cytoplasm. 3-oxoacyl-[acyl-carrier-protein] synthase (n-C14:0) (EC 2.3.1.41), encoded by ((g.3531.peg.2017 or g.3531.peg.627 or g.3531.peg.777) and g.3531.peg.2665) or g.3531.peg.200 or g.3531.peg.1872.
- 3-Oxotetradecanoyl-[acyl-carrier protein] + H+ + NADPH ⇌ (R)-3-Hydroxytetradecanoyl-[acyl-carrier protein] + NADP+ in the cytoplasm. 3-oxoacyl-[acyl-carrier-protein] reductase (n-C14:0) (EC 1.1.1.100), encoded by g.3531.peg.954 or g.3531.peg.253 or g.3531.peg.2000 or g.3531.peg.224.
- H+ + Malonyl-[acyl-carrier protein] + Octanoyl-ACP (n-C8:0ACP) → 3-Oxodecanoyl-[acyl-carrier protein] + acyl carrier protein + CO2 in the cytoplasm. 3-oxoacyl-[acyl-carrier-protein] synthase (n-C10:0) (EC 2.3.1.41), encoded by (g.3531.peg.2665 and (g.3531.peg.777 or g.3531.peg.627 or g.3531.peg.2017)) or g.3531.peg.200 or g.3531.peg.1872.
- 3-Oxodecanoyl-[acyl-carrier protein] + H+ + NADPH ⇌ (R)-3-Hydroxydecanoyl-[acyl-carrier protein] + NADP+ in the cytoplasm. 3-oxoacyl-[acyl-carrier-protein] reductase (n-C10:0) (EC 1.1.1.100), encoded by g.3531.peg.954 or g.3531.peg.2000 or g.3531.peg.253 or g.3531.peg.224.
- 10-methyl-undecanoyl-ACP + H+ + Malonyl-[acyl-carrier protein] → 12-methyl-3-oxo-tridecanoyl-ACP + acyl carrier protein + CO2 in the cytoplasm. 10-methyl-undecanoyl-ACPmalonyl-[acyl-carrier-protein] C-acyltransferase (decarboxylating) (EC 2.3.1.41), encoded by g.3531.peg.2665 and (g.3531.peg.627 or g.3531.peg.2017 or g.3531.peg.777).
- 12-methyl-3-oxo-tridecanoyl-ACP + H+ + NADPH ⇌ 12-methyl-3-hydroxy-tridecanoyl-ACP + NADP+ in the cytoplasm. 12-methyl-3-oxo-tridecanoyl-ACPNADP+ oxidoreductase (EC 1.1.1.100), encoded by g.3531.peg.224 or g.3531.peg.2000 or g.3531.peg.253 or g.3531.peg.954.
- 10-methyl-dodecanoyl-ACP + H+ + Malonyl-[acyl-carrier protein] → 12-methyl-3-oxo-tetra-decanoyl-ACP + acyl carrier protein + CO2 in the cytoplasm. 10-methyl-dodecanoyl-ACPmalonyl-[acyl-carrier-protein] C-acyltransferase (decarboxylating) (EC 2.3.1.41), encoded by g.3531.peg.2665 and (g.3531.peg.777 or g.3531.peg.627 or g.3531.peg.2017).
- 12-methyl-3-oxo-tetra-decanoyl-ACP + H+ + NADPH ⇌ 12-methyl-3-hydroxy-tetra-decanoyl-ACP + NADP+ in the cytoplasm. 12-methyl-3-oxo-tetra-decanoyl-ACPNADP+ oxidoreductase (EC 1.1.1.100), encoded by g.3531.peg.253 or g.3531.peg.2000 or g.3531.peg.224 or g.3531.peg.954.
- 12-methyl-3-hydroxy-tetra-decanoyl-ACP → 12-methyl-trans-tetra-dec-2-enoyl-ACP + H2O in the cytoplasm. 12-methyl-3-hydroxy-tetra-decanoyl-ACP hydro-lyase (EC 4.2.1.59), no gene assigned.
- 12-methyl-trans-tetra-dec-2-enoyl-ACP + H+ + NADH → 12-methyl-tetra-decanoyl-ACP + NAD+ in the cytoplasm. 12-methyl-trans-tetra-dec-2-enoyl-ACPNAD+ oxidoreductase (A-specific) (EC 1.3.1.9), encoded by g.3531.peg.2442.
- 12-methyl-tetra-decanoyl-ACP + H+ + Malonyl-[acyl-carrier protein] → 14-methyl-3-oxo-hexa-decanoyl-ACP + acyl carrier protein + CO2 in the cytoplasm. 12-methyl-tetra-decanoyl-ACPmalonyl-[acyl-carrier-protein] C-acyltransferase (decarboxylating) (EC 2.3.1.41), encoded by (g.3531.peg.777 or g.3531.peg.2017 or g.3531.peg.627) and g.3531.peg.2665.
- 14-methyl-3-oxo-hexa-decanoyl-ACP + H+ + NADPH ⇌ 14-methyl-3-hydroxy-hexa-decanoyl-ACP + NADP+ in the cytoplasm. 14-methyl-3-oxo-hexa-decanoyl-ACPNADP+ oxidoreductase (EC 1.1.1.100), encoded by g.3531.peg.224 or g.3531.peg.2000 or g.3531.peg.253 or g.3531.peg.954.
- 14-methyl-3-hydroxy-hexa-decanoyl-ACP → 14-methyl-trans-hexa-dec-2-enoyl-ACP + H2O in the cytoplasm. 14-methyl-3-hydroxy-hexa-decanoyl-ACP hydro-lyase (EC 4.2.1.59), no gene assigned.
- 14-methyl-trans-hexa-dec-2-enoyl-ACP + H+ + NADH → 14-methyl-hexa-decanoyl-ACP + NAD+ in the cytoplasm. 14-methyl-trans-hexa-dec-2-enoyl-ACPNAD+ oxidoreductase (A-specific) (EC 1.3.1.9), encoded by g.3531.peg.2442.
- 11-methyl-dodecanoyl-ACP + H+ + Malonyl-[acyl-carrier protein] → 13-methyl-3-oxo-tetra-decanoyl-ACP + acyl carrier protein + CO2 in the cytoplasm. 11-methyl-dodecanoyl-ACPmalonyl-[acyl-carrier-protein] C-acyltransferase (decarboxylating) (EC 2.3.1.41), encoded by g.3531.peg.2665 and (g.3531.peg.627 or g.3531.peg.2017 or g.3531.peg.777).
- 13-methyl-3-oxo-tetra-decanoyl-ACP + H+ + NADPH ⇌ 13-methyl-3-hydroxy-tetra-decanoyl-ACP + NADP+ in the cytoplasm. 13-methyl-3-oxo-tetra-decanoyl-ACPNADP+ oxidoreductase (EC 1.1.1.100), encoded by g.3531.peg.954 or g.3531.peg.2000 or g.3531.peg.224 or g.3531.peg.253.
- 13-methyl-3-hydroxy-tetra-decanoyl-ACP → 13-methyl-trans-tetra-dec-2-enoyl-ACP + H2O in the cytoplasm. 13-methyl-3-hydroxy-tetra-decanoyl-ACP hydro-lyase (EC 4.2.1.59), no gene assigned.
- 13-methyl-trans-tetra-dec-2-enoyl-ACP + H+ + NADH → 13-methyl-tetra-decanoyl-ACP + NAD+ in the cytoplasm. 13-methyl-trans-tetra-dec-2-enoyl-ACPNAD+ oxidoreductase (A-specific) (EC 1.3.1.9), encoded by g.3531.peg.2442.
- 13-methyl-tetra-decanoyl-ACP + H+ + Malonyl-[acyl-carrier protein] → 15-methyl-3-oxo-hexa-decanoyl-ACP + acyl carrier protein + CO2 in the cytoplasm. 13-methyl-tetra-decanoyl-ACPmalonyl-[acyl-carrier-protein] C-acyltransferase (decarboxylating) (EC 2.3.1.41), encoded by (g.3531.peg.2017 or g.3531.peg.627 or g.3531.peg.777) and g.3531.peg.2665.
- 15-methyl-3-oxo-hexa-decanoyl-ACP + H+ + NADPH ⇌ 15-methyl-3-hydroxy-hexa-decanoyl-ACP + NADP+ in the cytoplasm. 15-methyl-3-oxo-hexa-decanoyl-ACPNADP+ oxidoreductase (EC 1.1.1.100), encoded by g.3531.peg.954 or g.3531.peg.2000 or g.3531.peg.253 or g.3531.peg.224.
- 15-methyl-3-hydroxy-hexa-decanoyl-ACP → 15-methyl-trans-hexa-dec-2-enoyl-ACP + H2O in the cytoplasm. 15-methyl-3-hydroxy-hexa-decanoyl-ACP hydro-lyase (EC 4.2.1.59), no gene assigned.
- 15-methyl-trans-hexa-dec-2-enoyl-ACP + H+ + NADH → 15-methyl-hexa-decanoyl-ACP + NAD+ in the cytoplasm. 15-methyl-trans-hexa-dec-2-enoyl-ACPNAD+ oxidoreductase (A-specific) (EC 1.3.1.9), encoded by g.3531.peg.2442.
- 12-methyl-tridecanoyl-ACP + H+ + Malonyl-[acyl-carrier protein] → 14-methyl-3-oxo-pentadecanoyl-ACP + acyl carrier protein + CO2 in the cytoplasm. 12-methyl-tridecanoyl-ACPmalonyl-[acyl-carrier-protein] C-acyltransferase (decarboxylating) (EC 2.3.1.41), encoded by (g.3531.peg.777 or g.3531.peg.2017 or g.3531.peg.627) and g.3531.peg.2665.
- 14-methyl-3-oxo-pentadecanoyl-ACP + H+ + NADPH ⇌ 14-methyl-3-hydroxy-pentadecanoyl-ACP + NADP+ in the cytoplasm. 14-methyl-3-oxo-pentadecanoyl-ACPNADP+ oxidoreductase (EC 1.1.1.100), encoded by g.3531.peg.2000 or g.3531.peg.253 or g.3531.peg.224 or g.3531.peg.954.
- H+ + Malonyl-[acyl-carrier protein] + Myristoyl-ACP (n-C14:0ACP) → 3-Oxohexadecanoyl-[acyl-carrier protein] + acyl carrier protein + CO2 in the cytoplasm. 3-oxoacyl-[acyl-carrier-protein] synthase (n-C16:0) (EC 2.3.1.41), encoded by (g.3531.peg.2665 and (g.3531.peg.777 or g.3531.peg.627 or g.3531.peg.2017)) or g.3531.peg.200 or g.3531.peg.1872.
- 3-Oxohexadecanoyl-[acyl-carrier protein] + H+ + NADPH ⇌ R-3-hydroxypalmitoyl-[acyl-carrier protein] + NADP+ in the cytoplasm. 3-oxoacyl-[acyl-carrier-protein] reductase (n-C16:0) (EC 1.1.1.100), encoded by g.3531.peg.2000 or g.3531.peg.224 or g.3531.peg.253 or g.3531.peg.954.
- H+ + Malonyl-[acyl-carrier protein] + Palmitoyl-ACP (n-C16:0ACP) → 3-Oxooctadecanoyl-[acyl-carrier protein] + acyl carrier protein + CO2 in the cytoplasm. 3-oxoacyl-[acyl-carrier-protein] synthase (n-C18:0) (EC 2.3.1.41), encoded by g.3531.peg.2665 and (g.3531.peg.777 or g.3531.peg.627 or g.3531.peg.2017).
- 3-Oxooctadecanoyl-[acyl-carrier protein] + H+ + NADPH ⇌ (R)-3-Hydroxyoctadecanoyl-[acyl-carrier protein] + NADP+ in the cytoplasm. 3-oxoacyl-[acyl-carrier-protein] reductase (n-C18:0) (EC 1.1.1.100), encoded by g.3531.peg.253 or g.3531.peg.2000 or g.3531.peg.224 or g.3531.peg.954.
- 2-methylpropionyl-ACP,isobutyryl-ACP + H+ + Malonyl-[acyl-carrier protein] → 4-methyl-3-oxo-pentanoyl-ACP + acyl carrier protein + CO2 in the cytoplasm. 2-methylpropionyl-ACPmalonyl-[acyl-carrier-protein] C-acyltransferase (decarboxylating) (EC 2.3.1.41), encoded by (g.3531.peg.627 or g.3531.peg.2017 or g.3531.peg.777) and g.3531.peg.2665.
- 4-methyl-3-oxo-pentanoyl-ACP + H+ + NADPH ⇌ 4-methyl-3-hydroxy-pentanoyl-ACP + NADP+ in the cytoplasm. 4-methyl-3-oxo-pentanoyl-ACPNADP+ oxidoreductase (EC 1.1.1.100), encoded by g.3531.peg.954 or g.3531.peg.253 or g.3531.peg.2000 or g.3531.peg.224.
- 3-methylbutanoyl-ACP,isovaleryl-ACP + H+ + Malonyl-[acyl-carrier protein] → 5-methyl-3-oxo-hexanoyl-ACP + acyl carrier protein + CO2 in the cytoplasm. 3-methylbutanoyl-ACPmalonyl-[acyl-carrier-protein] C-acyltransferase (decarboxylating) (EC 2.3.1.41), encoded by g.3531.peg.2665 and (g.3531.peg.627 or g.3531.peg.2017 or g.3531.peg.777).
- 5-methyl-3-oxo-hexanoyl-ACP + H+ + NADPH ⇌ 5-methyl-3-hydroxy-hexanoyl-ACP + NADP+ in the cytoplasm. 5-methyl-3-oxo-hexanoyl-ACPNADP+ oxidoreductase (EC 1.1.1.100), encoded by g.3531.peg.954 or g.3531.peg.2000 or g.3531.peg.224 or g.3531.peg.253.
- 5-methyl-3-hydroxy-hexanoyl-ACP → 5-methyl-trans-hex-2-enoyl-ACP + H2O in the cytoplasm. 5-methyl-3-hydroxy-hexanoyl-ACP hydro-lyase (EC 4.2.1.59), no gene assigned.
- 5-methyl-trans-hex-2-enoyl-ACP + H+ + NADH → 5-methyl-hexanoyl-ACP + NAD+ in the cytoplasm. 5-methyl-trans-hex-2-enoyl-ACPNAD+ oxidoreductase (A-specific) (EC 1.3.1.9), encoded by g.3531.peg.2442.
- 5-methyl-hexanoyl-ACP + H+ + Malonyl-[acyl-carrier protein] → 7-methyl-3-oxo-octanoyl-ACP + acyl carrier protein + CO2 in the cytoplasm. 5-methyl-hexanoyl-ACPmalonyl-[acyl-carrier-protein] C-acyltransferase (decarboxylating) (EC 2.3.1.41), encoded by g.3531.peg.2665 and (g.3531.peg.2017 or g.3531.peg.627 or g.3531.peg.777).
- 7-methyl-3-oxo-octanoyl-ACP + H+ + NADPH ⇌ 7-methyl-3-hydroxy-octanoyl-ACP + NADP+ in the cytoplasm. 7-methyl-3-oxo-octanoyl-ACPNADP+ oxidoreductase (EC 1.1.1.100), encoded by g.3531.peg.2000 or g.3531.peg.224 or g.3531.peg.253 or g.3531.peg.954.
- 7-methyl-3-hydroxy-octanoyl-ACP → 7-methyl-trans-oct-2-enoyl-ACP + H2O in the cytoplasm. 7-methyl-3-hydroxy-octanoyl-ACP hydro-lyase (EC 4.2.1.59), no gene assigned.
- 7-methyl-trans-oct-2-enoyl-ACP + H+ + NADH → 7-methyl-octanoyl-ACP + NAD+ in the cytoplasm. 7-methyl-trans-oct-2-enoyl-ACPNAD+ oxidoreductase (A-specific) (EC 1.3.1.9), encoded by g.3531.peg.2442.
- 7-methyl-octanoyl-ACP + H+ + Malonyl-[acyl-carrier protein] → 9-methyl-3-oxo-decanoyl-ACP + acyl carrier protein + CO2 in the cytoplasm. 7-methyl-octanoyl-ACPmalonyl-[acyl-carrier-protein] C-acyltransferase (decarboxylating) (EC 2.3.1.41), encoded by (g.3531.peg.627 or g.3531.peg.2017 or g.3531.peg.777) and g.3531.peg.2665.
- 9-methyl-3-oxo-decanoyl-ACP + H+ + NADPH ⇌ 9-methyl-3-hydroxy-decanoyl-ACP + NADP+ in the cytoplasm. 9-methyl-3-oxo-decanoyl-ACPNADP+ oxidoreductase (EC 1.1.1.100), encoded by g.3531.peg.2000 or g.3531.peg.253 or g.3531.peg.224 or g.3531.peg.954.
- 9-methyl-3-hydroxy-decanoyl-ACP → 9-methyl-trans-dec-2-enoyl-ACP + H2O in the cytoplasm. 9-methyl-3-hydroxy-decanoyl-ACP hydro-lyase (EC 4.2.1.59), no gene assigned.
- 9-methyl-trans-dec-2-enoyl-ACP + H+ + NADH → 9-methyl-decanoyl-ACP + NAD+ in the cytoplasm. 9-methyl-trans-dec-2-enoyl-ACPNAD+ oxidoreductase (A-specific) (EC 1.3.1.9), encoded by g.3531.peg.2442.
- 9-methyl-decanoyl-ACP + H+ + Malonyl-[acyl-carrier protein] → 11-methyl-3-oxo-dodecanoyl-ACP + acyl carrier protein + CO2 in the cytoplasm. 9-methyl-decanoyl-ACPmalonyl-[acyl-carrier-protein] C-acyltransferase (decarboxylating) (EC 2.3.1.41), encoded by (g.3531.peg.627 or g.3531.peg.2017 or g.3531.peg.777) and g.3531.peg.2665.
- 11-methyl-3-oxo-dodecanoyl-ACP + H+ + NADPH ⇌ 11-methyl-3-hydroxy-dodecanoyl-ACP + NADP+ in the cytoplasm. 11-methyl-3-oxo-dodecanoyl-ACPNADP+ oxidoreductase (EC 1.1.1.100), encoded by g.3531.peg.954 or g.3531.peg.224 or g.3531.peg.2000 or g.3531.peg.253.
- 11-methyl-3-hydroxy-dodecanoyl-ACP → 11-methyl-trans-dodec-2-enoyl-ACP + H2O in the cytoplasm. 11-methyl-3-hydroxy-dodecanoyl-ACP hydro-lyase (EC 4.2.1.59), no gene assigned.
- 11-methyl-trans-dodec-2-enoyl-ACP + H+ + NADH → 11-methyl-dodecanoyl-ACP + NAD+ in the cytoplasm. 11-methyl-trans-dodec-2-enoyl-ACPNAD+ oxidoreductase (A-specific) (EC 1.3.1.9), encoded by g.3531.peg.2442.
- 2-methylbutanoyl-ACP,2-methylbutyryl-ACP + H+ + Malonyl-[acyl-carrier protein] → 4-methyl-3-oxo-hexanoyl-ACP + acyl carrier protein + CO2 in the cytoplasm. 4-methyl-3-oxo-hexanoyl-ACPmalonyl-[acyl-carrier-protein] C-acyltransferase (decarboxylating) (EC 2.3.1.41), encoded by g.3531.peg.2665 and (g.3531.peg.2017 or g.3531.peg.627 or g.3531.peg.777).
- 4-methyl-3-oxo-hexanoyl-ACP + H+ + NADPH ⇌ 4-methyl-3-hydroxy-hexanoyl-ACP + NADP+ in the cytoplasm. 4-methyl-3-oxo-hexanoyl-ACPNADP+ oxidoreductase (EC 1.1.1.100), encoded by g.3531.peg.954 or g.3531.peg.253 or g.3531.peg.2000 or g.3531.peg.224.
- 4-methyl-3-hydroxy-hexanoyl-ACP → 4-methyl-trans-hex-2-enoyl-ACP + H2O in the cytoplasm. 4-methyl-3-hydroxy-hexanoyl-ACP hydro-lyase (EC 4.2.1.59), no gene assigned.
- 4-methyl-trans-hex-2-enoyl-ACP + H+ + NADH → 4-methyl-hexanoyl-ACP + NAD+ in the cytoplasm. 4-methyl-trans-hex-2-enoyl-ACPNAD+ oxidoreductase (A-specific) (EC 1.3.1.9), encoded by g.3531.peg.2442.
- 4-methyl-hexanoyl-ACP + H+ + Malonyl-[acyl-carrier protein] → 6-methyl-3-oxo-octanoyl-ACP + acyl carrier protein + CO2 in the cytoplasm. 4-methyl-hexanoyl-ACPmalonyl-[acyl-carrier-protein] C-acyltransferase (decarboxylating) (EC 2.3.1.41), encoded by g.3531.peg.2665 and (g.3531.peg.2017 or g.3531.peg.627 or g.3531.peg.777).
- 6-methyl-3-oxo-octanoyl-ACP + H+ + NADPH ⇌ 6-methyl-3-hydroxy-octanoyl-ACP + NADP+ in the cytoplasm. 6-methyl-3-oxo-octanoyl-ACPNADP+ oxidoreductase (EC 1.1.1.100), encoded by g.3531.peg.2000 or g.3531.peg.253 or g.3531.peg.224 or g.3531.peg.954.
- 6-methyl-3-hydroxy-octanoyl-ACP → 6-methyl-trans-oct-2-enoyl-ACP + H2O in the cytoplasm. 6-methyl-3-hydroxy-octanoyl-ACP hydro-lyase (EC 4.2.1.59), no gene assigned.
- 6-methyl-trans-oct-2-enoyl-ACP + H+ + NADH → 6-methyl-octanoyl-ACP + NAD+ in the cytoplasm. 6-methyl-trans-oct-2-enoyl-ACPNAD+ oxidoreductase (A-specific) (EC 1.3.1.9), encoded by g.3531.peg.2442.
- 6-methyl-octanoyl-ACP + H+ + Malonyl-[acyl-carrier protein] → 8-methyl-3-oxo-decanoyl-ACP + acyl carrier protein + CO2 in the cytoplasm. 6-methyl-octanoyl-ACPmalonyl-[acyl-carrier-protein] C-acyltransferase (decarboxylating) (EC 2.3.1.41), encoded by g.3531.peg.2665 and (g.3531.peg.627 or g.3531.peg.2017 or g.3531.peg.777).
- 8-methyl-3-oxo-decanoyl-ACP + H+ + NADPH ⇌ 8-methyl-3-hydroxy-decanoyl-ACP + NADP+ in the cytoplasm. 8-methyl-3-oxo-decanoyl-ACPNADP+ oxidoreductase (EC 1.1.1.100), encoded by g.3531.peg.253 or g.3531.peg.2000 or g.3531.peg.224 or g.3531.peg.954.
- 8-methyl-3-hydroxy-decanoyl-ACP → 8-methyl-trans-dec-2-enoyl-ACP + H2O in the cytoplasm. 8-methyl-3-hydroxy-decanoyl-ACP hydro-lyase (EC 4.2.1.59), no gene assigned.
- 8-methyl-trans-dec-2-enoyl-ACP + H+ + NADH → 8-methyl-decanoyl-ACP + NAD+ in the cytoplasm. 8-methyl-trans-dec-2-enoyl-ACPNAD+ oxidoreductase (A-specific) (EC 1.3.1.9), encoded by g.3531.peg.2442.
- 8-methyl-decanoyl-ACP + H+ + Malonyl-[acyl-carrier protein] → 10-methyl-3-oxo-dodecanoyl-ACP + acyl carrier protein + CO2 in the cytoplasm. 8-methyl-decanoyl-ACPmalonyl-[acyl-carrier-protein] C-acyltransferase (decarboxylating) (EC 2.3.1.41), encoded by g.3531.peg.2665 and (g.3531.peg.627 or g.3531.peg.2017 or g.3531.peg.777).
- 10-methyl-3-oxo-dodecanoyl-ACP + H+ + NADPH ⇌ 10-methyl-3-hydroxy-dodecanoyl-ACP + NADP+ in the cytoplasm. 10-methyl-3-oxo-dodecanoyl-ACPNADP+ oxidoreductase (EC 1.1.1.100), encoded by g.3531.peg.253 or g.3531.peg.2000 or g.3531.peg.224 or g.3531.peg.954.
- 10-methyl-3-hydroxy-dodecanoyl-ACP → 10-methyl-trans-dodec-2-enoyl-ACP + H2O in the cytoplasm. 10-methyl-3-hydroxy-dodecanoyl-ACP hydro-lyase (EC 4.2.1.59), no gene assigned.
- 10-methyl-trans-dodec-2-enoyl-ACP + H+ + NADH → 10-methyl-dodecanoyl-ACP + NAD+ in the cytoplasm. 10-methyl-trans-dodec-2-enoyl-ACPNAD+ oxidoreductase (A-specific) (EC 1.3.1.9), encoded by g.3531.peg.2442.
- 4-methyl-pentanoyl-ACP + H+ + Malonyl-[acyl-carrier protein] → 6-methyl-3-oxo-heptanoyl-ACP + acyl carrier protein + CO2 in the cytoplasm. 4-methyl-pentanoyl-ACPmalonyl-[acyl-carrier-protein] C-acyltransferase (decarboxylating) (EC 2.3.1.41), encoded by g.3531.peg.2665 and (g.3531.peg.627 or g.3531.peg.2017 or g.3531.peg.777).
- 6-methyl-3-oxo-heptanoyl-ACP + H+ + NADPH ⇌ 6-methyl-3-hydroxy-heptanoyl-ACP + NADP+ in the cytoplasm. 6-methyl-3-oxo-heptanoyl-ACPNADP+ oxidoreductase (EC 1.1.1.100), encoded by g.3531.peg.2000 or g.3531.peg.224 or g.3531.peg.253 or g.3531.peg.954.
- Butyryl-ACP (n-C4:0ACP) + H+ + Malonyl-[acyl-carrier protein] → 3-Oxohexanoyl-[acyl-carrier protein] + acyl carrier protein + CO2 in the cytoplasm. 3-oxoacyl-[acyl-carrier-protein] synthase (n-C6:0) (EC 2.3.1.41), encoded by ((g.3531.peg.777 or g.3531.peg.2017 or g.3531.peg.627) and g.3531.peg.2665) or g.3531.peg.200 or g.3531.peg.1872.
- 3-Oxohexanoyl-[acyl-carrier protein] + H+ + NADPH ⇌ (R)-3-Hydroxyhexanoyl-[acyl-carrier protein] + NADP+ in the cytoplasm. 3-oxoacyl-[acyl-carrier-protein] reductase (n-C6:0) (EC 1.1.1.100), encoded by g.3531.peg.253 or g.3531.peg.2000 or g.3531.peg.224 or g.3531.peg.954.
- 6-methyl-heptanoyl-ACP + H+ + Malonyl-[acyl-carrier protein] → 8-methyl-3-oxo-nonanoyl-ACP + acyl carrier protein + CO2 in the cytoplasm. 6-methyl-heptanoyl-ACPmalonyl-[acyl-carrier-protein] C-acyltransferase (decarboxylating) (EC 2.3.1.41), encoded by g.3531.peg.2665 and (g.3531.peg.777 or g.3531.peg.627 or g.3531.peg.2017).
- 8-methyl-3-oxo-nonanoyl-ACP + H+ + NADPH ⇌ 8-methyl-3-hydroxy-nonanoyl-ACP + NADP+ in the cytoplasm. 8-methyl-3-oxo-nonanoyl-ACPNADP+ oxidoreductase (EC 1.1.1.100), encoded by g.3531.peg.954 or g.3531.peg.2000 or g.3531.peg.224 or g.3531.peg.253.
- H+ + Hexanoyl-ACP (n-C6:0ACP) + Malonyl-[acyl-carrier protein] → 3-Oxooctanoyl-[acyl-carrier protein] + acyl carrier protein + CO2 in the cytoplasm. 3-oxoacyl-[acyl-carrier-protein] synthase (n-C8:0) (EC 2.3.1.41), encoded by ((g.3531.peg.777 or g.3531.peg.2017 or g.3531.peg.627) and g.3531.peg.2665) or g.3531.peg.200 or g.3531.peg.1872.
- 3-Oxooctanoyl-[acyl-carrier protein] + H+ + NADPH ⇌ (R)-3-Hydroxyoctanoyl-[acyl-carrier protein] + NADP+ in the cytoplasm. 3-oxoacyl-[acyl-carrier-protein] reductase (n-C8:0) (EC 1.1.1.100), encoded by g.3531.peg.2000 or g.3531.peg.224 or g.3531.peg.253 or g.3531.peg.954.
- 8-methyl-nonanoyl-ACP + H+ + Malonyl-[acyl-carrier protein] → 10-methyl-3-oxo-undecanoyl-ACP + acyl carrier protein + CO2 in the cytoplasm. 8-methyl-nonanoyl-ACPmalonyl-[acyl-carrier-protein] C-acyltransferase (decarboxylating) (EC 2.3.1.41), encoded by g.3531.peg.2665 and (g.3531.peg.777 or g.3531.peg.2017 or g.3531.peg.627).
- 10-methyl-3-oxo-undecanoyl-ACP + H+ + NADPH ⇌ 10-methyl-3-hydroxy-undecanoyl-ACP + NADP+ in the cytoplasm. 10-methyl-3-oxo-undecanoyl-ACPNADP+ oxidoreductase (EC 1.1.1.100), encoded by g.3531.peg.954 or g.3531.peg.2000 or g.3531.peg.253 or g.3531.peg.224.
- Acetyl-ACP + H+ + Malonyl-[acyl-carrier protein] → acyl carrier protein + Acetoacetyl-ACP + CO2 in the cytoplasm. beta-ketoacyl-ACP synthase (EC 2.3.1.41), encoded by (g.3531.peg.2665 and (g.3531.peg.2017 or g.3531.peg.627 or g.3531.peg.777)) or g.3531.peg.200 or g.3531.peg.1872.
- Acetoacetyl-ACP + H+ + NADPH ⇌ (3R)-3-Hydroxyacyl-[acyl-carrier protein] + NADP+ in the cytoplasm. 3-oxoacyl-[acyl-carrier-protein] reductase (n-C4:0) (EC 1.1.1.100), encoded by g.3531.peg.2000 or g.3531.peg.253 or g.3531.peg.224 or g.3531.peg.954.
- 10-methyl-trans-undec-2-enoyl-ACP + H+ + NADH → 10-methyl-undecanoyl-ACP + NAD+ in the cytoplasm. 10-methyl-trans-undec-2-enoyl-ACPNAD+ oxidoreductase (A-specific) (EC 1.3.1.9), encoded by g.3531.peg.2442.
- H+ + NADH + trans-Dodec-2-enoyl-[acyl-carrier protein] → Dodecanoyl-ACP (n-C12:0ACP) + NAD+ in the cytoplasm. enoyl-[acyl-carrier-protein] reductase (NADH) (n-C12:0) (EC 1.3.1.9), encoded by g.3531.peg.2442.
- 12-methyl-trans-tridec-2-enoyl-ACP + H+ + NADH → 12-methyl-tridecanoyl-ACP + NAD+ in the cytoplasm. 12-methyl-trans-tridec-2-enoyl-ACPNAD+ oxidoreductase (A-specific) (EC 1.3.1.9), encoded by g.3531.peg.2442.
- H+ + NADH + trans-Tetradec-2-enoyl-[acyl-carrier protein] → Myristoyl-ACP (n-C14:0ACP) + NAD+ in the cytoplasm. enoyl-[acyl-carrier-protein] reductase (NADH) (n-C14:0) (EC 1.3.1.9), encoded by g.3531.peg.2442.
- 14-methyl-trans-pentadec-2-enoyl-ACP + H+ + NADH → 14-methyl-pentadecanoyl-ACP + NAD+ in the cytoplasm. 14-methyl-trans-pentadec-2-enoyl-ACPNAD+ oxidoreductase (A-specific) (EC 1.3.1.9), encoded by g.3531.peg.2442.
- H+ + NADH + trans-Hexadec-2-enoyl-[acyl-carrier protein] → NAD+ + Palmitoyl-ACP (n-C16:0ACP) in the cytoplasm. enoyl-[acyl-carrier-protein] reductase (NADH) (n-C16:0) (EC 1.3.1.9), encoded by g.3531.peg.2442.
- H+ + NADH + trans-octadec-2-enoyl-[acyl-carrier protein] → NAD+ + Octadecanoyl-ACP (n-C18:0ACP) in the cytoplasm. enoyl-[acyl-carrier-protein] reductase (NADH) (n-C18:0) (EC 1.3.1.9), encoded by g.3531.peg.2442.
- But-2-enoyl-[acyl-carrier protein] + H+ + NADH → Butyryl-ACP (n-C4:0ACP) + NAD+ in the cytoplasm. enoyl-[acyl-carrier-protein] reductase (NADH) (n-C4:0) (EC 1.3.1.9), encoded by g.3531.peg.2442.
- 4-methyl-trans-pent-2-enoyl-ACP + H+ + NADH → 4-methyl-pentanoyl-ACP + NAD+ in the cytoplasm. 4-methyl-trans-pent-2-enoyl-ACPNAD+ oxidoreductase (A-specific) (EC 1.3.1.9), encoded by g.3531.peg.2442.
- H+ + NADH + trans-Hex-2-enoyl-[acyl-carrier protein] → Hexanoyl-ACP (n-C6:0ACP) + NAD+ in the cytoplasm. enoyl-[acyl-carrier-protein] reductase (NADH) (n-C6:0) (EC 1.3.1.9), encoded by g.3531.peg.2442.
- 6-methyl-trans-hept-2-enoyl-ACP + H+ + NADH → 6-methyl-heptanoyl-ACP + NAD+ in the cytoplasm. 6-methyl-trans-hept-2-enoyl-ACPNAD+ oxidoreductase (A-specific) (EC 1.3.1.9), encoded by g.3531.peg.2442.
- H+ + NADH + trans-Oct-2-enoyl-[acyl-carrier protein] → NAD+ + Octanoyl-ACP (n-C8:0ACP) in the cytoplasm. enoyl-[acyl-carrier-protein] reductase (NADH) (n-C8:0) (EC 1.3.1.9), encoded by g.3531.peg.2442.
- 8-methyl-trans-non-2-enoyl-ACP + H+ + NADH → 8-methyl-nonanoyl-ACP + NAD+ in the cytoplasm. 8-methyl-trans-non-2-enoyl-ACPNAD+ oxidoreductase (A-specific) (EC 1.3.1.9), encoded by g.3531.peg.2442.
- ATP + CoA + tetradecanoate (n-C14:0) ⇌ AMP + Diphosphate + Tetradecanoyl-CoA (n-C14:0CoA) in the cytoplasm. fatty-acid--CoA ligase (tetradecanoate), encoded by g.3531.peg.1397 or g.3531.peg.1080 or g.3531.peg.1460.
- ATP + CoA + Hexadecanoate (n-C16:0) → AMP + Palmitoyl-CoA (n-C16:0CoA) + Diphosphate in the cytoplasm. C160 Fatty Acid Activation (EC 6.2.1.3), encoded by g.3531.peg.1397 or g.3531.peg.1080 or g.3531.peg.1460.
- ATP + CoA + Hexadecenoate (n-C16:1) ⇌ AMP + Hexadecenoyl-CoA (n-C16:1CoA) + Diphosphate in the cytoplasm. Fatty-Acid- Coenzyme A Ligase (Hexadecenoate), encoded by g.3531.peg.1460 or g.3531.peg.1397 or g.3531.peg.1080.
- ATP + CoA + octadecanoate (n-C18:0) → AMP + Diphosphate + Stearoyl-CoA (n-C18:0CoA) in the cytoplasm. C180 Fatty Acid Activation (EC 6.2.1.3), encoded by g.3531.peg.1080 or g.3531.peg.1397 or g.3531.peg.1460.
- ATP + CoA + octadecenoate (n-C18:1) → AMP + Octadecenoyl-CoA (n-C18:1CoA) + Diphosphate in the cytoplasm. C181 Fatty Acid Activation (EC 6.2.1.3), encoded by g.3531.peg.1397 or g.3531.peg.1080 or g.3531.peg.1460.
- ATP + CoA + Fatty acid (Anteiso-C15:0) ⇌ fa4coa,Anteiso-C15:0 CoA Anteisopentadecanoyl-CoA + AMP + Diphosphate in the cytoplasm. fatty-acid--CoA ligase (ANTEISO15) (EC 6.2.1.3), encoded by g.3531.peg.1080 or g.3531.peg.1397 or g.3531.peg.1460.
- ATP + CoA + Fatty acid (Anteiso-C17:0) ⇌ fa12coa,Anteiso-C17:0 CoA Anteisoheptadecanoyl-CoA + AMP + Diphosphate in the cytoplasm. fatty-acid--CoA ligase (ANTEISO17) (EC 6.2.1.3), encoded by g.3531.peg.1460 or g.3531.peg.1080 or g.3531.peg.1397.
- ATP + CoA + Fatty acid (Iso-C14:0) ⇌ AMP + fa1coa,Iso-C14:0 CoA Isotetradecanoyl-CoA + Diphosphate in the cytoplasm. fatty-acid--CoA ligase (ISO14) (EC 6.2.1.3), encoded by g.3531.peg.1460 or g.3531.peg.1080 or g.3531.peg.1397.
- ATP + CoA + Fatty acid (Iso-C15:0) ⇌ AMP + fa3coa,Iso-C15:0 CoA Isopentadecanoyl-CoA + Diphosphate in the cytoplasm. fatty-acid--CoA ligase (ISO15) (EC 6.2.1.3), encoded by g.3531.peg.1460 or g.3531.peg.1080 or g.3531.peg.1397.
- ATP + CoA + Fatty acid (iso-C16:0) ⇌ AMP + fa6coa,Iso-C16:0 CoA Isohexadecanoyl-CoA + Diphosphate in the cytoplasm. fatty-acid--CoA ligase (ISO16) (EC 6.2.1.3), encoded by g.3531.peg.1460 or g.3531.peg.1080 or g.3531.peg.1397.
- ATP + CoA + Fatty acid (Iso-C17:0) ⇌ AMP + fa11coa, Iso-C17:0 CoA Isoheptadecanoyl-CoA + Diphosphate in the cytoplasm. fatty-acid--CoA ligase (ISO17) (EC 6.2.1.3), encoded by g.3531.peg.1397 or g.3531.peg.1080 or g.3531.peg.1460.